AA5 (Toepfer-Lab/C7-maize-syncom): Aromatic Compound degradation
Organism: an organism or community that the file does not name
6 reactions and 2 genes.
The model file names no subsystems; reactions are grouped by the subsystem or pathway that their identifiers have in BiGG, VMH, KEGG or MetaCyc, so a group may be only a fragment of its pathway.

1. 2-[hydroxy(phenyl)methyl]-succinyl-CoA dehydrogenase
   (Hydroxymethylphenyl)succinyl-CoA + NAD+ <=> H+ + NADH + O-Succinylbenzoyl-CoA  (cytosol)
   Genes: WP_079243942.1
   MetaNetX MNXR100668

2. Benzoylsuccinyl-CoA thiolase
   CoA + 4 H+ + O-Succinylbenzoyl-CoA <=> Benzoyl-CoA + Succinyl-CoA  (cytosol)
   MetaNetX MNXR96324

3. Succinyl:benzoate CoA transferase
   Benzoate + 4 H+ + Succinyl-CoA <=> Benzoyl-CoA + Succinate  (cytosol)
   Genes: WP_079240644.1
   MetaNetX MNXR104614

4. Succinyl:4-hydroxybenzoate CoA transferase
   4-Hydroxybenzoate + Succinyl-CoA <=> 4 hydroxybenoyl CoA + Succinate  (cytosol)
   Genes: WP_079240644.1
   MetaNetX MNXR104615

5. 4-hydroxybenzaldehyde dehydrogenase, EC 1.2.1.28, 1.2.1.64
   4-Hydroxybenzaldehyde + H2O + NAD+ <=> 4-Hydroxybenzoate + 2 H+ + NADH  (cytosol)
   Rhea 20305, 20306; KEGG R01293; MetaNetX MNXR105209

6. 4-hydroxybenzoate--coenzyme A ligase, EC 6.2.1.27
   4-Hydroxybenzoate + ATP + CoA => 4 hydroxybenoyl CoA + AMP + Diphosphate  (cytosol)
   Rhea 23116, 23117; KEGG R01300; MetaNetX MNXR96224